KBase model GCF_000347695.1: Transport, Inner Membrane
Organism: Bifidobacterium thermophilum RBL67
27 reactions and 40 genes.
The model file names no subsystems; reactions are grouped by the subsystem or pathway that their identifiers have in BiGG, VMH, KEGG or MetaCyc, so a group may be only a fragment of its pathway.

1. D-glucosamine transport via PEP:Pyr PTS (rxn05569_c0)
   Phosphoenolpyruvate [cytosol] + GLUM [extracellular space] ⇌ Pyruvate [cytosol] + D-Glucosamine phosphate [cytosol]
   Genes: D805_RS01135

2. D-fructose transport via PEP:Pyr PTS (rxn05560_c0)
   Phosphoenolpyruvate [cytosol] + D-Fructose [extracellular space] ⇌ Pyruvate [cytosol] + D-fructose-1-phosphate [cytosol]
   Genes: D805_RS01135

3. mannitol transport via PEP:Pyr PTS (rxn05617_c0)
   Phosphoenolpyruvate [cytosol] + D-Mannitol [extracellular space] ⇌ Pyruvate [cytosol] + D-mannitol-1-phosphate [cytosol]
   Genes: D805_RS01135

4. maltose transport via PEP:Pyr PTS (rxn05607_c0)
   Phosphoenolpyruvate [cytosol] + Maltose [extracellular space] ⇌ Pyruvate [cytosol] + maltose-6-phosphate [cytosol]
   Genes: D805_RS01135

5. sucrose transport via PEP:Pyr PTS (rxn05655_c0)
   Phosphoenolpyruvate [cytosol] + Sucrose [extracellular space] ⇌ Pyruvate [cytosol] + 6-Phosphosucrose [cytosol]
   Genes: D805_RS01135

6. Galactitol transport via PEP:Pyr PTS (rxn05567_c0)
   Phosphoenolpyruvate [cytosol] + Dulcose [extracellular space] ⇌ Pyruvate [cytosol] + Galactitol 1-phosphate [cytosol]
   Genes: D805_RS01135

7. N-Acetyl-D-glucosamine transport via PEP:Pyr PTS (rxn05485_c0)
   Phosphoenolpyruvate [cytosol] + N-Acetyl-D-glucosamine [extracellular space] ⇌ Pyruvate [cytosol] + N-Acetyl-D-glucosamine 6-phosphate [cytosol]
   Genes: D805_RS01135

8. arbutin transport via PEP:Pyr PTS (rxn05501_c0)
   Phosphoenolpyruvate [cytosol] + Ursin [extracellular space] ⇌ Pyruvate [cytosol] + Arbutin-6P [cytosol]
   Genes: D805_RS01135 and D805_RS06390

9. D-sorbitol transport via PEP:Pyr PTS (rxn10184_c0)
   Phosphoenolpyruvate [cytosol] + Sorbitol [extracellular space] ⇌ Pyruvate [cytosol] + Sorbitol 6-phosphate [cytosol]
   Genes: D805_RS01135

10. D-mannose transport via PEP:Pyr PTS (rxn05610_c0)
   Phosphoenolpyruvate [cytosol] + D-Mannose [extracellular space] ⇌ Pyruvate [cytosol] + D-mannose-6-phosphate [cytosol]
   Genes: D805_RS01135

11. D-glucose transport via PEP:Pyr PTS (rxn05226_c0)
   D-Glucose [extracellular space] + Phosphoenolpyruvate [cytosol] ⇌ Pyruvate [cytosol] + D-glucose-6-phosphate [cytosol]
   Genes: D805_RS01135

12. trehalose transport via PEP:Pyr PTS (rxn02005_c0)
   Phosphoenolpyruvate [cytosol] + TRHL [extracellular space] ⇌ Pyruvate [cytosol] + Trehalose 6-phosphate [cytosol]
   Genes: D805_RS01135

13. nonpolar-amino-acid-transporting ATPase (rxn05161_c0), EC 3.6.3.22
   H2O [cytosol] + ATP [cytosol] + L-Leucine [extracellular space] → ADP [cytosol] + Phosphate [cytosol] + H+ [cytosol] + L-Leucine [cytosol]
   Genes: (D805_RS00490 and D805_RS00735) or (D805_RS00715 and D805_RS00495 and D805_RS01545 and D805_RS01645) or (D805_RS00725 and D805_RS00480) or (D805_RS00730 and D805_RS00485) or (D805_RS00475 and D805_RS00720)

14. nonpolar-amino-acid-transporting ATPase (rxn05219_c0), EC 3.6.3.22
   H2O [cytosol] + ATP [cytosol] + L-Methionine [extracellular space] → ADP [cytosol] + Phosphate [cytosol] + L-Methionine [cytosol] + H+ [cytosol]
   Genes: D805_RS06050 and D805_RS03395 and D805_RS02315 and D805_RS06040 and D805_RS03405 and D805_RS02310

15. ATP phosphohydrolase (taurine-importing) (rxn05172_c0), EC 3.6.3.36, 3.A.1.17.-
   H2O [cytosol] + ATP [cytosol] + Taurine [extracellular space] → ADP [cytosol] + Phosphate [cytosol] + H+ [cytosol] + Taurine [cytosol]
   Genes: D805_RS02285

16. spermidine transport via ABC system (rxn05175_c0), EC 3.6.3.31
   H2O [cytosol] + ATP [cytosol] + Spermidine [extracellular space] → ADP [cytosol] + Phosphate [cytosol] + H+ [cytosol] + Spermidine [cytosol]
   Genes: D805_RS05415 and D805_RS07550 and D805_RS05410 and D805_RS07555 and D805_RS05405 and D805_RS07540

17. D-methionine transport via ABC system (rxn05183_c0), EC 7.4.2.j
   H2O [cytosol] + ATP [cytosol] + D-Methionine [extracellular space] → ADP [cytosol] + Phosphate [cytosol] + H+ [cytosol] + D-Methionine [cytosol]
   Genes: D805_RS06050 and D805_RS03395 and D805_RS02315 and D805_RS06040 and D805_RS03405 and D805_RS02310

18. putrescine transport via ABC system (rxn05163_c0), EC 3.6.3.31
   H2O [cytosol] + ATP [cytosol] + Putrescine [extracellular space] → ADP [cytosol] + Phosphate [cytosol] + H+ [cytosol] + Putrescine [cytosol]
   Genes: D805_RS05415 and D805_RS07550 and D805_RS05410 and D805_RS07555 and D805_RS05405 and D805_RS07540

19. L-arabinose transport via ABC system (rxn05173_c0)
   H2O [cytosol] + ATP [cytosol] + L-Arabinose [extracellular space] → ADP [cytosol] + Phosphate [cytosol] + H+ [cytosol] + L-Arabinose [cytosol]
   Genes: D805_RS08460 and D805_RS08465 and D805_RS07915 and D805_RS07930 and D805_RS07920 and D805_RS08455

20. ATP phosphohydrolase (disaccharide-importing) (rxn05608_c0), EC 3.6.3.18
   H2O [cytosol] + ATP [cytosol] + Amylotriose [extracellular space] → ADP [cytosol] + Phosphate [cytosol] + H+ [cytosol] + Amylotriose [cytosol]
   Genes: D805_RS08555 and D805_RS07890 and D805_RS07885 and D805_RS07895

21. Maltose-ABC transport (rxn05170_c0), EC 3.6.3.18, 3.6.3.19, 3.A.1.1.-
   H2O [cytosol] + ATP [cytosol] + Maltose [extracellular space] → ADP [cytosol] + Phosphate [cytosol] + H+ [cytosol] + Maltose [cytosol]
   Genes: D805_RS08555 or (D805_RS08460 and D805_RS08465 and D805_RS07915 and D805_RS07930 and D805_RS08455 and D805_RS07920) or (D805_RS07895 and D805_RS07890 and D805_RS07885)

22. manganese transport in via proton symport (rxn05618_c0), EC 2.A.55.-.-
   Mn2+ [extracellular space] + H+ [extracellular space] → Mn2+ [cytosol] + H+ [cytosol]
   Genes: D805_RS01555

23. maltohexaose transport via ABC system (rxn10174_c0)
   H2O [cytosol] + ATP [cytosol] + Maltohexaose [extracellular space] → ADP [cytosol] + Phosphate [cytosol] + H+ [cytosol] + Maltohexaose [cytosol]
   Genes: D805_RS07890 or D805_RS07895 or D805_RS08555 or D805_RS07885

24. nonpolar-amino-acid-transporting ATPase (rxn05179_c0), EC 3.6.3.22
   H2O [cytosol] + ATP [cytosol] + L-Isoleucine [extracellular space] → ADP [cytosol] + Phosphate [cytosol] + H+ [cytosol] + L-Isoleucine [cytosol]
   Genes: (D805_RS00490 and D805_RS00735) or (D805_RS01645 and D805_RS00495 and D805_RS00715 and D805_RS01545) or (D805_RS00725 and D805_RS00480) or (D805_RS00730 and D805_RS00485) or (D805_RS00475 and D805_RS00720)

25. nonpolar-amino-acid-transporting ATPase (rxn05168_c0), EC 3.6.3.22
   H2O [cytosol] + ATP [cytosol] + L-Valine [extracellular space] → ADP [cytosol] + Phosphate [cytosol] + H+ [cytosol] + L-Valine [cytosol]
   Genes: (D805_RS00490 and D805_RS00735) or (D805_RS00715 and D805_RS00495 and D805_RS01545 and D805_RS01645) or (D805_RS00725 and D805_RS00480) or (D805_RS00730 and D805_RS00485) or (D805_RS00475 and D805_RS00720)

26. thiamine transport via ABC system (rxn05177_c0), EC 7.6.2.p
   H2O [cytosol] + ATP [cytosol] + Thiamin [extracellular space] → ADP [cytosol] + Phosphate [cytosol] + H+ [cytosol] + Thiamin [cytosol]
   Genes: D805_RS03955 or D805_RS08310

27. D-Glucose-ABC transport (rxn05147_c0), EC 7.5.2.-
   H2O [cytosol] + ATP [cytosol] + D-Glucose [extracellular space] → ADP [cytosol] + Phosphate [cytosol] + D-Glucose [cytosol] + H+ [cytosol]
   Genes: D805_RS08460 and D805_RS08465 and D805_RS07915 and D805_RS07930 and D805_RS08455 and D805_RS07920

Genes: D805_RS01135, D805_RS00490, D805_RS00735, D805_RS00715, D805_RS00495, D805_RS01545, D805_RS01645, D805_RS00725, D805_RS00480, D805_RS00730, D805_RS00485, D805_RS00475, D805_RS00720, D805_RS06050, D805_RS03395, D805_RS02315, D805_RS06040, D805_RS03405, D805_RS02310, D805_RS02285, D805_RS05415, D805_RS07550, D805_RS05410, D805_RS07555, D805_RS05405, D805_RS07540, D805_RS06390, D805_RS08460, D805_RS08465, D805_RS07915, D805_RS07930, D805_RS07920, D805_RS08455, D805_RS08555, D805_RS07890, D805_RS07885, D805_RS07895, D805_RS01555, D805_RS03955, D805_RS08310